One subsystem of 2014_09_16_model (marichards/methanococcus), a genome-scale metabolic model of an organism or community that the file does not name: 10 reactions and 5 genes.
The model file names no subsystems; reactions are grouped by the subsystem or pathway that their identifiers have in BiGG, VMH, KEGG or MetaCyc, so a group may be only a fragment of its pathway.

reaction | equation | compartment | EC | gene rule | PMID
Hexaprenyl-pyrophosphate-synthase | 3 PPi + all-trans-Hexaprenyl_diphosphate => 3 Isopentenyldiphosphate + Farnesyldiphosphate | cytosol | 2.5.1.83 | - | -
trans,trans-Farnesyl-diphosphate:isopentenyl-diphosphate | Isopentenyldiphosphate + Farnesyldiphosphate => PPi + Geranylgeranyl_diphosphate | cytosol | 2.5.1.29 | mmp0045 | -
Geranyl-diphosphate:isopentenyl-diphosphate geranyltrans-transferase | Isopentenyldiphosphate + Geranyldiphosphate <=> PPi + Farnesyldiphosphate | cytosol | 2.5.1.10 | mmp0045 and mmp0045 and mmp0045 | -
di-trans,poly-cis-Decaprenyl-diphosphate:isopentenyl-diphosphate | 7 Isopentenyldiphosphate + trans_trans_cis-Geranylgeranyl_diphosphate => 7 PPi + Bactoprenyl_diphosphate | cytosol | 2.5.1.31 | mmp1345 | -
Isopentenyl-diphosphate delta3-delta2-isomerase | Isopentenyldiphosphate <=> DMAPP | cytosol | 5.3.3.2 | mmp0043 | -
Dimethylallyl-diphosphate:isopentenyl-diphosphate | Isopentenyldiphosphate + DMAPP <=> PPi + Geranyldiphosphate | cytosol | 2.5.1.1 | mmp0045 and mmp0045 and mmp0045 | -
(R)-Mevalonate:NADP+ oxidoreductase (CoA acylating) | 2 H + 2 NADPH + HMG-CoA => CoA + 2 NADP + Mevalonic_acid | cytosol | 1.1.1.34 | mmp0087 | -
ATP:(R)-mevalonate 5-phosphotransferase | ATP + Mevalonic_acid <=> ADP + 5-phosphomevalonate | cytosol | 2.7.1.36 | mmp1335 | -
ATP:(R)-5-phosphomevalonate phosphotransferase | ATP + 5-phosphomevalonate => ADP + 5-diphosphomevalonate | cytosol | 2.7.4.2 | mmp1335 | -
ATP:(R)-5-diphosphomevalonate carboxy-lyase (dehydrating) | ATP + 5-diphosphomevalonate => CO2 + Phosphate + ADP + Isopentenyldiphosphate | cytosol | 4.1.1.33 | - | -

Subsystem: Terpenoid backbone biosynthesis